Oxidative Phosphorylation (SMP0441656)

Organism: Escherichia coli DH1
Category: Metabolite Pathway / Metabolic
Propagated by homology from SMP0000936

Summary
The process of oxidative phosphorylation involves multiple interactions of ubiquinone with succinic acid, resulting in a fumaric acid and ubiquinol. Ubiquinone interacts with succinic acid through a succinate:quinone oxidoreductase resulting in a fumaric acid an ubiquinol. This enzyme has various cofactors, ferroheme b, 2FE-2S, FAD, and 3Fe-4S iron-sulfur cluster. Then 2 ubiquinol interact with oxygen and 4 hydrogen ion through a cytochrome bd-I terminal oxidase resulting in a 4 hydrogen ion transferred into the periplasmic space, 2 water returned into the cytoplasm and 2 ubiquinone, which stay in the inner membrane. The ubiquinone interacts with succinic acid through a succinate:quinone oxidoreductase resulting in a fumaric acid an ubiquinol. Then 2 ubiquinol interacts with oxygen and 4 hydrogen ion through a cytochrome bd-II terminal oxidase resulting in a 4 hydrogen ion transferred into the periplasmic space, 2 water returned into the cytoplasm and 2 ubiquinone, which stay in the inner membrane. The ubiquinone interacts with succinic acid through a succinate:quinone oxidoreductase resulting in a fumaric acid an ubiquinol. The 2 ubiquinol interact with oxygen and 8 hydrogen ion through a cytochrome bo terminal oxidase resulting in a 8 hydrogen ion transferred into the periplasmic space, 2 water returned into the cytoplasm and 2 ubiquinone, which stays in the inner membrane. The ubiquinone then interacts with 5 hydrogen ion through a NADH dependent ubiquinone oxidoreductase I resulting in NAD, hydrogen ion released into the periplasmic space and an ubiquinol. The ubiquinol is then processed reacting with oxygen, and 4 hydrogen through a ion cytochrome bd-I terminal oxidase resulting in 4 hydrogen ions released into the periplasmic space, 2 water molecules into the cytoplasm and 2 ubiquinones. The ubiquinone then interacts with 5 hydrogen ion through a NADH dependent ubiquinone oxidoreductase I resulting in NAD, hydrogen ion released into the periplasmic space and an ubiquinol. The 2 ubiquinol interact with oxygen and 8 hydrogen ion through a cytochrome bo terminal oxidase resulting in a 8 hydrogen ion transferred into the periplasmic space, 2 water returned into the cytoplasm and 2 ubiquinone, which stays in the inner membrane.

References
PMID 6383359, PMID 8905232, PMID 9278503, PMID 2843510, PMID 16738553